Cardiolipin Biosynthesis CL(8:0/18:0/i-19:0/i-19:0) (SMP0696709)

Organism: Rattus norvegicus
Category: Metabolite Pathway / Metabolic
Propagated by homology from SMP0239539

Description
Cardiolipin (CL) is an important component of the inner mitochondrial membrane where it constitutes about 20% of the total lipid composition. It is essential for the optimal function of numerous enzymes that are involved in mitochondrial energy metabolism (Wikipedia). Cardiolipin biosynthesis occurs mainly in the mitochondria, but there also exists an alternative synthesis route for CDP-diacylglycerol that takes place in the endoplasmic reticulum. This second route may supplement this pathway. All membrane-localized enzymes are coloured dark green in the image. First, dihydroxyacetone phosphate (or glycerone phosphate) from glycolysis is used by the cytosolic enzyme glycerol-3-phosphate dehydrogenase [NAD(+)] to synthesize sn-glycerol 3-phosphate. Second, the mitochondrial outer membrane enzyme glycerol-3-phosphate acyltransferase esterifies an acyl-group to the sn-1 position of sn-glycerol 3-phosphate to form 1-acyl-sn-glycerol 3-phosphate (lysophosphatidic acid or LPA). Third, the enzyme 1-acyl-sn-glycerol-3-phosphate acyltransferase converts LPA into phosphatidic acid (PA or 1,2-diacyl-sn-glycerol 3-phosphate) by esterifying an acyl-group to the sn-2 position of the glycerol backbone. PA is then transferred to the inner mitochondrial membrane to continue cardiolipin synthesis. Fourth, magnesium-dependent phosphatidate cytidylyltransferase catalyzes the conversion of PA into CDP-diacylglycerol. Fifth, CDP-diacylglycerol--glycerol-3-phosphate 3-phosphatidyltransferase synthesizes phosphatidylglycerophosphate (PGP). Sixth, phosphatidylglycerophosphatase and protein-tyrosine phosphatase dephosphorylates PGP to form phosphatidylglycerol (PG). Last, cardiolipin synthase catalyzes the synthesis of cardiolipin by transferring a phosphatidyl group from a second CDP-diacylglycerol to PG. It requires a divalent metal cation cofactor.

References
PMID 15057822, PMID 22673903, PMID 15489334, PMID 15632090